One subsystem of Path2Models BMID000000142450, a genome-scale metabolic model of Lactococcus garvieae (strain Lg2): 12 reactions and 20 genes.
The model assigns no subsystems; reactions are grouped by the KEGG pathway of their KEGG reaction, so a group may be only a fragment of its pathway. Arrows are two-way because the pipeline did not curate directions.

1. D-fructose-1,6-bisphosphate D-glyceraldehyde-3-phosphate-lyase (glycerone-phosphate-forming), EC 4.1.2.13
   D-fructofuranose 1,6-bisphosphate(4-) <-> D-glyceraldehyde 3-phosphate + glycerone phosphate  (intracellular)
   Genes: LCGL_1483 or LCGL_1673

2. 2-Phospho-D-glycerate 2,3-phosphomutase, EC 5.4.2.1, 5.4.2.4
   3-phospho-D-glycerate <-> 2-phospho-D-glycerate  (intracellular)
   Genes: LCGL_0207 or LCGL_0417 or LCGL_0473 or LCGL_0490

3. 2-phospho-D-glycerate hydro-lyase (phosphoenolpyruvate-forming), EC 4.2.1.11
   H2O + phosphoenolpyruvate <-> 2-phospho-D-glycerate  (intracellular)
   Genes: LCGL_1514

4. ATP:D-fructose-6-phosphate 1-phosphotransferase, EC 2.7.1.11
   H(+) + D-fructofuranose 1,6-bisphosphate(4-) + ADP <-> ATP + beta-D-fructofuranose 6-phosphate(2-)  (intracellular)
   Genes: LCGL_1337 or LCGL_1494

5. D-Fructose-1,6-bisphosphate 1-phosphohydrolase, EC 3.1.3.11
   H2O + D-fructofuranose 1,6-bisphosphate(4-) <-> beta-D-fructofuranose 6-phosphate(2-) + phosphate  (intracellular)
   Genes: LCGL_1494 or LCGL_1337

6. acetyl-CoA:phosphate acetyltransferase, EC 2.3.1.8
   CoA + acetyl phosphate(2-) <-> acetyl-CoA(4-) + phosphate  (intracellular)
   Genes: LCGL_0696

7. pyruvate:ferredoxin 2-oxidoreductase (CoA-acetylating), EC 1.2.7.-, 1.2.7.1
   H(+) + CO(2) + reduced ferredoxin + acetyl-CoA(4-) <-> CoA + oxidized ferredoxin + pyruvate  (intracellular)
   Genes: LCGL_0029 or LCGL_0030 or LCGL_0031 or LCGL_0032 or LCGL_0355 or LCGL_0303

8. ATP:pyruvate,water phosphotransferase, EC 2.7.9.2
   H2O + pyruvate + ATP <-> 2 H(+) + AMP + phosphoenolpyruvate + phosphate  (intracellular)
   Genes: LCGL_1336

9. ATP:acetate phosphotransferase, EC 2.7.2.1, 2.7.2.15
   acetyl phosphate(2-) + ADP <-> acetate + ATP  (intracellular)
   Genes: LCGL_1752 or LCGL_1753

10. 5,10-Methylenetetrahydrofolate:glycine hydroxymethyltransferase, EC 2.1.2.1
   (6R)-5,10-methylenetetrahydrofolate + H2O + glycine <-> L-serine + (6S)-5,6,7,8-tetrahydrofolate  (intracellular)
   Genes: LCGL_1549

11. 5,10-methylenetetrahydromethanopterin:glycine hydroxymethyltransferase, EC 2.1.2.-, 2.1.2.1
   H2O + glycine + 5,10-methylenetetrahydromethanopterin(3-) <-> L-serine + 5,6,7,8-tetrahydromethanopterin(3-)  (intracellular)
   Genes: LCGL_1549

12. L-Serine:glyoxylate aminotransferase, EC 2.6.1.45
   L-serine + glyoxylate <-> glycine + 3-hydroxypyruvate  (intracellular)
   Genes: LCGL_1549

Genes: LCGL_1483, LCGL_1673, LCGL_1514, LCGL_0207, LCGL_0417, LCGL_0473, LCGL_0490, LCGL_1337, LCGL_1494, LCGL_1549, LCGL_0696, LCGL_1752, LCGL_1753, LCGL_0029, LCGL_0030, LCGL_0031, LCGL_0032, LCGL_0355, LCGL_0303, LCGL_1336

Subsystem: Methane metabolism